Cardiolipin Biosynthesis CL(18:1(9Z)/18:1(11Z)/18:2(9Z,12Z)/20:4(5Z,8Z,11Z,14Z)) (SMP0079195, PW080211)

Organism: Bos taurus
Category: Metabolic

Summary:
Cardiolipin (CL) is an important component of the inner mitochondrial membrane where it constitutes about 20% of the total lipid composition. It is essential for the optimal function of numerous enzymes that are involved in mitochondrial energy metabolism. (Wikipedia) Cardiolipin biosynthesis occurs mainly in the mitochondria, but there also exists an alternative synthesis route for CDP-diacylglycerol that takes place in the endoplasmic reticulum. This second route may supplement this pathway. All membrane-localized enzymes are coloured dark green in the image. First, dihydroxyacetone phosphate (or glycerone phosphate) from glycolysis is used by the cytosolic enzyme glycerol-3-phosphate dehydrogenase [NAD(+)] to synthesize sn-glycerol 3-phosphate. Second, the mitochondrial outer membrane enzyme glycerol-3-phosphate acyltransferase esterifies an acyl-group to the sn-1 position of sn-glycerol 3-phosphate to form 1-acyl-sn-glycerol 3-phosphate (lysophosphatidic acid or LPA). Third, the enzyme 1-acyl-sn-glycerol-3-phosphate acyltransferase converts LPA into phosphatidic acid (PA or 1,2-diacyl-sn-glycerol 3-phosphate) by esterifying an acyl-group to the sn-2 position of the glycerol backbone. PA is then transferred to the inner mitochondrial membrane to continue cardiolipin synthesis. Fourth, magnesium-dependent phosphatidate cytidylyltransferase catalyzes the conversion of PA into CDP-diacylglycerol. Fifth, CDP-diacylglycerol--glycerol-3-phosphate 3-phosphatidyltransferase synthesizes phosphatidylglycerophosphate (PGP). Sixth, phosphatidylglycerophosphatase and protein-tyrosine phosphatase dephosphorylates PGP to form phosphatidylglycerol (PG). Last, cardiolipin synthase catalyzes the synthesis of cardiolipin by transferring a phosphatidyl group from a second CDP-diacylglycerol to PG. It requires a divalent metal cation cofactor.

Reactions and transport:
1. NADH + Dihydroxyacetone phosphate + Hydrogen Ion => NAD + Glycerol 3-phosphate; catalyst: Glycerol-3-phosphate dehydrogenase [NAD(+)], cytoplasmic (GPD1)
2. Oleoyl-CoA + Glycerol 3-phosphate => Coenzyme A + LPA(18:1(9Z)/0:0); catalyst: Dihydroxyacetone phosphate acyltransferase (GNPAT)
3. LPA(18:1(9Z)/0:0) + cis-Vaccenoyl-CoA => Coenzyme A + PA(18:1(9Z)/18:1(11Z)); catalyst: 1-acyl-sn-glycerol-3-phosphate acyltransferase delta (AGPAT4)
4. Transport: PA(18:1(9Z)/18:1(11Z)) [Mitochondrial Outer Membrane] => PA(18:1(9Z)/18:1(11Z)) [Mitochondrial Inner Membrane]
5. Cytidine triphosphate + PA(18:1(9Z)/18:1(11Z)) => CDP-DG(18:1(9Z)/18:1(11Z)) + Pyrophosphate; catalyst: Phosphatidate cytidylyltransferase 2 (CDS2); EC 2.7.7.41
6. CDP-DG(18:1(9Z)/18:1(11Z)) + Glycerol 3-phosphate => Cytidine monophosphate + PGP(18:1(9Z)/18:1(11Z)); catalyst: CDP-diacylglycerol--glycerol-3-phosphate 3-phosphatidyltransferase, mitochondrial (PGS1); EC 2.7.8.5
7. Water + PGP(18:1(9Z)/18:1(11Z)) => PG(18:1(9Z)/18:1(11Z)) + Phosphate; catalyst: Protein tyrosine phosphatase, mitochondrial 1 (PTPMT1)
8. PG(18:1(9Z)/18:1(11Z)) + CDP-DG(18:2(9Z,12Z)/20:4(5Z,8Z,11Z,14Z)) => CL(18:1(9Z)/18:1(11Z)/18:2(9Z,12Z)/20:4(5Z,8Z,11Z,14Z)) + Cytidine monophosphate; catalyst: CRLS1 protein (CRLS1)

Linked pathways:
Glycolysis via Dihydroxyacetone phosphate

Proteins:
Glycerol-3-phosphate dehydrogenase [NAD(+)], cytoplasmic (GPD1, Q5EA88); Phosphatidate cytidylyltransferase 2 (CDS2, A0JNC1); Dihydroxyacetone phosphate acyltransferase (GNPAT, A4IF87); CDP-diacylglycerol--glycerol-3-phosphate 3-phosphatidyltransferase, mitochondrial (PGS1, Q2KJ28); CRLS1 protein (CRLS1, A5PJS7); Protein tyrosine phosphatase, mitochondrial 1 (PTPMT1, Q2NKZ7); 1-acyl-sn-glycerol-3-phosphate acyltransferase delta (AGPAT4, Q5E9R2)

Metabolites:
CDP-DG(18:1(9Z)/18:1(11Z)); CDP-DG(18:2(9Z,12Z)/20:4(5Z,8Z,11Z,14Z)); CL(18:1(9Z)/18:1(11Z)/18:2(9Z,12Z)/20:4(5Z,8Z,11Z,14Z)); Coenzyme A; Cytidine monophosphate; Cytidine triphosphate; Dihydroxyacetone phosphate; Glycerol 3-phosphate; Hydrogen Ion; LPA(18:1(9Z)/0:0); NAD; NADH; Oleoyl-CoA; PA(18:1(9Z)/18:1(11Z)); PG(18:1(9Z)/18:1(11Z)); PGP(18:1(9Z)/18:1(11Z)); Phosphate; Pyrophosphate; Water; cis-Vaccenoyl-CoA